Cardiolipin Biosynthesis CL(22:5(4Z,7Z,10Z,13Z,16Z)/20:5(5Z,8Z,11Z,14Z,17Z)/20:2(11Z,14Z)/18:2(9Z,12Z)) (SMP0252359)

Organism: Homo sapiens
Category: Metabolite Pathway / Metabolic

Description
Cardiolipin (CL) is an important component of the inner mitochondrial membrane where it constitutes about 20% of the total lipid composition. It is essential for the optimal function of numerous enzymes that are involved in mitochondrial energy metabolism (Wikipedia). Cardiolipin biosynthesis occurs mainly in the mitochondria, but there also exists an alternative synthesis route for CDP-diacylglycerol that takes place in the endoplasmic reticulum. This second route may supplement this pathway. All membrane-localized enzymes are coloured dark green in the image. First, dihydroxyacetone phosphate (or glycerone phosphate) from glycolysis is used by the cytosolic enzyme glycerol-3-phosphate dehydrogenase [NAD(+)] to synthesize sn-glycerol 3-phosphate. Second, the mitochondrial outer membrane enzyme glycerol-3-phosphate acyltransferase esterifies an acyl-group to the sn-1 position of sn-glycerol 3-phosphate to form 1-acyl-sn-glycerol 3-phosphate (lysophosphatidic acid or LPA). Third, the enzyme 1-acyl-sn-glycerol-3-phosphate acyltransferase converts LPA into phosphatidic acid (PA or 1,2-diacyl-sn-glycerol 3-phosphate) by esterifying an acyl-group to the sn-2 position of the glycerol backbone. PA is then transferred to the inner mitochondrial membrane to continue cardiolipin synthesis. Fourth, magnesium-dependent phosphatidate cytidylyltransferase catalyzes the conversion of PA into CDP-diacylglycerol. Fifth, CDP-diacylglycerol--glycerol-3-phosphate 3-phosphatidyltransferase synthesizes phosphatidylglycerophosphate (PGP). Sixth, phosphatidylglycerophosphatase and protein-tyrosine phosphatase dephosphorylates PGP to form phosphatidylglycerol (PG). Last, cardiolipin synthase catalyzes the synthesis of cardiolipin by transferring a phosphatidyl group from a second CDP-diacylglycerol to PG. It requires a divalent metal cation cofactor.

Reactions among these elements
1. Dihydroxyacetone phosphate + NADH => Glycerol 3-phosphate + NAD; enzyme: Glycerol-3-phosphate dehydrogenase [NAD(+)], cytoplasmic (GPD1)
2. Osbondoyl-CoA + Glycerol 3-phosphate => Coenzyme A + LysoPA(22:5(4Z,7Z,10Z,13Z,16Z)/0:0); enzyme: Glycerol-3-phosphate acyltransferase (GPAM)

Proteins
Glycerol-3-phosphate dehydrogenase [NAD(+)], cytoplasmic (GPD1, P21695); 1-Acyl-sn-glycerol-3-phosphate acyltransferase epsilon (AGPAT5, Q9NUQ2); Phosphatidate cytidylyltransferase 2 (CDS2, O95674); CDP-diacylglycerol--glycerol-3-phosphate 3-phosphatidyltransferase, mitochondrial (PGS1, Q32NB8); Phosphatidylglycerophosphatase and protein-tyrosine phosphatase 1 (PTPMT1, Q8WUK0); Cardiolipin synthase (CRLS1, Q9UJA2); Glycerol-3-phosphate acyltransferase

Genes in the diagram
GPAM

Metabolites
CDP-DG(20:2(11Z,14Z)/18:2(9Z,12Z)); Coenzyme A; Cytidine monophosphate; Cytidine triphosphate; Dihydroxyacetone phosphate; Eicosapentaenoyl-CoA; Glycerol 3-phosphate; Hydrogen Ion; LysoPA(22:5(4Z,7Z,10Z,13Z,16Z)/0:0); NAD; NADH; Osbondoyl-CoA; PA(22:5(4Z,7Z,10Z,13Z,16Z)/20:5(5Z,8Z,11Z,14Z,17Z)); PG(16:0/16:0); Phosphate; Pyrophosphate; Water

References
PMID 16678169, PMID 21173190, PMID 22409430, PMID 16460752, PMID 24549054, PMID 7772607, PMID 14702039, PMID 17974005